Valine, leucine and isoleucine biosynthesis in Selenomonas sputigena
Subsystem of 69823.0 (lanl/friendlyNets), a genome-scale metabolic model of Selenomonas sputigena. It holds 10 reactions and 10 genes.
The model file names no subsystems; reactions are grouped by the subsystem or pathway that their identifiers have in BiGG, VMH, KEGG or MetaCyc, so a group may be only a fragment of its pathway.

- H2O + Acetyl-CoA + 3-Methyl-2-oxobutanoate => 2-Isopropylmalate + CoA + H+ in the cytosol. acetyl-CoA:3-methyl-2-oxobutanoate C-acetyltransferase (thioester-hydrolysing, carboxymethyl-forming) (EC 2.3.3.13, 4.1.3.12), encoded by WP_265071228.1.
- 2-Isopropylmalate <=> H2O + 2-Isopropylmaleate in the cytosol. 2-Isopropylmalate hydro-lyase (EC 4.2.1.33), encoded by WP_265071636.1 or (WP_006192243.1 and WP_265071636.1) or WP_006192243.1.
- 3-Isopropylmalate <=> 2-Isopropylmaleate + H2O in the cytosol. 3-Isopropylmalate hydro-lyase (EC 4.2.1.33), encoded by WP_265071636.1 or (WP_006192243.1 and WP_265071636.1) or WP_006192243.1.
- 2,3-Dihydroxy-3-methylvalerate + NADP <=> (R)-3-Hydroxy-3-methyl-2-oxopentanoate + NADPH + H+ in the cytosol. (R)-2,3-Dihydroxy-3-methylpentanoate:NADP+ oxidoreductase (isomerizing) (EC 1.1.1.86), encoded by WP_265071637.1.
- NAD + 3-Isopropylmalate <=> 2-isopropyl-3-oxosuccinate + NADH + H+ in the cytosol. 3-Isopropylmalate:NAD+ oxidoreductase (EC 1.1.1.85), encoded by WP_009646210.1.
- H+ + 2-isopropyl-3-oxosuccinate => CO2 + 4MOP in the cytosol. 2-Oxo-4-methyl-3-carboxypentanoate decarboxylation, no gene assigned.
- 2,3-Dihydroxy-3-methylvalerate => H2O + 3MOP in the cytosol. (R)-2,3-Dihydroxy-3-methylpentanoate hydro-lyase (EC 4.2.1.9), encoded by WP_009645953.1.
- NADH + CO2 + 2-Oxobutyrate <=> D-erythro-3-Methylmalate + NAD in the cytosol. (2R,3S)-3-methylmalate:NAD+ oxidoreductase (EC 1.1.1.85), encoded by WP_009646210.1.
- NADP + 2,3-Dihydroxy-isovalerate <=> 2-Oxo-3-hydroxyisovalerate + NADPH + H+ in the cytosol. (R)-2,3-Dihydroxy-3-methylbutanoate:NADP+ oxidoreductase (isomerizing) (EC 1.1.1.86), encoded by WP_265071637.1.
- Pyruvate + H+ + 2-Oxobutyrate => 2-Aceto-2-hydroxybutanoate + CO2 in the cytosol. pyruvate:2-oxobutanoate acetaldehydetransferase (decarboxylating) (EC 2.2.1.6), encoded by WP_265071635.1 or WP_265071814.1 or WP_037367896.1 or WP_006192239.1.

Genes: WP_265071228.1, WP_265071637.1, WP_265071636.1, WP_006192243.1, WP_009646210.1, WP_009645953.1, WP_265071635.1, WP_265071814.1, WP_037367896.1, WP_006192239.1